One subsystem of AGORA2 Enterococcus faecalis TX0309B, a genome-scale metabolic model of Enterococcus faecalis TX0309B, version 2.01: 5 reactions and 8 genes.

1. Citrate Lyase, EC 4.1.3.6
   Citrate => Acetate + Oxaloacetate  (cytosol)
   Genes: HMPREF9507_RS15865 or HMPREF9507_RS15870 or HMPREF9507_RS15860

2. Malate Dehydrogenase, EC 1.1.1.299, 1.1.1.37
   L-malate + Nicotinamide adenine dinucleotide <=> proton + Nicotinamide adenine dinucleotide - reduced + Oxaloacetate  (cytosol)
   Genes: 749504.3.2736_38.peg or 749504.3.948_38.peg

3. ITP oxaloacetate carboxy lyase adding ITP phosphoenolpyruvate forming, irreversible
   ITP(3-) + Oxaloacetate => Carbon dioxide + IDP(3-) + Phosphoenolpyruvate  (cytosol)
   Genes: HMPREF9507_RS04675 or WP_002359573.1

4. fumarate reductase, EC 1.3.99.1
   Fumarate + Ubiquinol-8 => Ubiquinone-8 + Succinate  (cytosol)

5. succinate dehydrogenase, EC 1.3.5.2
   Flavin adenine dinucleotide oxidized + Succinate <=> Flavin adenine dinucleotide reduced + Fumarate  (cytosol)
   Genes: HMPREF9507_RS12090

Genes: HMPREF9507_RS15865, HMPREF9507_RS15870, HMPREF9507_RS15860, 749504.3.2736_38.peg, 749504.3.948_38.peg, HMPREF9507_RS04675, WP_002359573.1, HMPREF9507_RS12090

Subsystem: Citric acid cycle